cyanophycin metabolism in Synechocystis sp. PCC 6803
Subsystem of Published model iJN678, a genome-scale metabolic model of Synechocystis sp. PCC 6803. It holds 2 reactions and 2 genes.
The model file names no subsystems; reactions are grouped by the subsystem or pathway that their identifiers have in BiGG, VMH, KEGG or MetaCyc, so a group may be only a fragment of its pathway.

1. Cyanophycinase (CYPHYC)
   Cyanophycin (multi-Larginyl-poli [L--aspartic acid]) polimer (n+2) + 2 H2O → L-Arginine + L-Aspartate + Cyanophycin (multi-Larginyl-poli [L--aspartic acid]) polimer (n)  (cytosplasm)
   Genes: slr2001

2. Cyanophycin sinthetase (CYPHYS)
   L-Arginine + L-Aspartate + 2 ATP + Cyanophycin (multi-Larginyl-poli [L--aspartic acid]) polimer (n) → 2 ADP + Cyanophycin (multi-Larginyl-poli [L--aspartic acid]) polimer (n+2) + 2 H+ + 2 Phosphate  (cytosplasm)
   Genes: slr2002

Genes: slr2001, slr2002